279808.8 (emmamglass/PATHGENN): Vitamin B6 metabolism
Organism: Staphylococcus haemolyticus JCSC1435
7 reactions and 7 genes.
The model file names no subsystems; reactions are grouped by the subsystem or pathway that their identifiers have in BiGG, VMH, KEGG or MetaCyc, so a group may be only a fragment of its pathway.
Identifiers like hbo:Hbor_37080 are KEGG genes, often of other species, which seem to stand in for this genome's matching genes.

- Pyridoxol + NADP <-> Pyridoxal + NADPH + H+ in the cytosol. PYRIDOXINE-4-DEHYDROGENASE-RXN (EC 1.1.1.65), encoded by hbo:Hbor_37080 or eda:GWR55_17120.
- ATP + Pyridoxal <-> Pyridoxal phosphate + ADP + H+ in the cytosol. Rxnbwi-11.D (EC 2.7.1.35), encoded by sha:SH2412 or rsk:RSKD131_0231.
- 4-(Phosphonooxy)-threonine + H2O -> 4-Hydroxy-L-threonine + Phosphate in the cytosol. O-Phospho-4-hydroxy-L-threonine phospho-lyase (adding water) (EC 4.2.3.1), encoded by amt:Amet_3702 or sha:SH1578.
- ATP + Pyridoxol <-> Pyridoxine phosphate + ADP + H+ in the cytosol. 2.7.1.35 (Plastidal) (EC 2.7.1.-), encoded by sha:SH2412 or rsk:RSKD131_0231.
- PM + ATP <-> Pyridoxamine phosphate + ADP + H+ in the cytosol. 2.7.1.35 (Plastidal), encoded by sha:SH2412 or rsk:RSKD131_0231.
- NAD + 4-(Phosphonooxy)-threonine <-> 2-Amino-3-oxo-4-phosphonooxybutyrate + NADH + H+ in the cytosol. NAD-dependent threonine 4-phosphate dehydrogenase (EC 1.1.1.262), encoded by rhj:HZY79_12550.
- H+ + 2-Amino-3-oxo-4-phosphonooxybutyrate -> 3-Amino-2-oxopropyl phosphate + CO2 in the cytosol. rxn05116, encoded by rhj:HZY79_12550.